One subsystem of The Consensus Genome-Scale Metabolic Model of Yeast (hongzhonglu/digital_cell_course), a genome-scale metabolic model of Saccharomyces cerevisiae S288C: 7 reactions and 10 genes.

reaction | equation | compartment | EC | gene rule | PMID
2-aminoadipate transaminase | 2-oxoadipic acid + L-glutamate <=> 2-oxoglutarate + L-2-aminoadipate | cytoplasm | 2.6.1.39, 2.6.1.57, 2.6.1.7 | YER152C or ARO8 [YGL202W] or BNA3 [YJL060W] | 10714900, 19342587
L-aminoadipate-semialdehyde dehydrogenase (NADPH) | ATP + H+ + L-2-aminoadipate + NADPH => AMP + diphosphate + L-allysine + NADP(+) | cytoplasm | 1.2.1.31, 1.2.1.95, 2.7.8.7 | LYS2 [YBR115C] and LYS5 [YGL154C] | 3928261
saccharopine dehydrogenase (NADP, L-glutamate forming) | H+ + L-allysine + L-glutamate + NADPH => H2O + L-saccharopine + NADP(+) | cytoplasm | 1.5.1.10 | LYS9 [YNR050C] | 3123231
saccharopine dehydrogenase (NAD, L-lysine forming) | H2O + L-saccharopine + NAD => 2-oxoglutarate + H+ + L-lysine + NADH | cytoplasm | 1.5.1.7 | LYS1 [YIR034C] | 3928261
2-methylcitrate dehydratase | homocitrate <=> but-1-ene-1,2,4-tricarboxylic acid + H2O | mitochondrion | 4.2.1.36 | LYS4 [YDR234W] | 5908136
homoacontinate hydratase | but-1-ene-1,2,4-tricarboxylic acid + H2O <=> homoisocitrate | mitochondrion | 4.2.1.36 | ACO2 [YJL200C] or LYS4 [YDR234W] | 2507177
homoisocitrate dehydrogenase | homoisocitrate + NAD => 2-oxoadipic acid + CO2 + NADH | mitochondrion | 1.1.1.87 | LYS12 [YIL094C] | 10714900

Genes: YER152C, ARO8, BNA3, LYS4, ACO2, LYS12, LYS2, LYS5, LYS1, LYS9

Subsystem: Lysine metabolism